Metabolic pathways - Mycobacterium haemophilum (part 1 of 8)
KEGG pathway mhad01100
Organism: Mycobacterium haemophilum (Prokaryotes > Bacteria > Actinomycetota > Mycobacterium)
Derived from the reference map by orthology, which does not show that the pathway is active here.
Class: Pathway map

[beta-Oxidation (module M00087, complete in this genome)]
1) Palmitoyl-CoA <=> trans-Hexadec-2-enoyl-CoA. Palmitoyl-CoA + FAD <=> trans-Hexadec-2-enoyl-CoA + FADH2 (R01279, EC 1.3.8.7, 1.3.8.8). Catalysed by acyl-CoA dehydrogenase: B586_00715, B586_01155, B586_01610, B586_01755, B586_02040, B586_06370, B586_12045, B586_16330; long-chain-acyl-CoA dehydrogenase: B586_14660.
2) trans-Hexadec-2-enoyl-CoA <=> (S)-3-Hydroxyhexadecanoyl-CoA. (S)-3-Hydroxyhexadecanoyl-CoA <=> trans-Hexadec-2-enoyl-CoA + H2O (R04738, EC 4.2.1.17). Catalysed by enoyl-CoA hydratase: B586_06940, B586_08640, B586_12445, B586_13230, B586_15855; 3-hydroxyacyl-CoA dehydrogenase / enoyl-CoA hydratase / 3-hydroxybutyryl-CoA epimerase: B586_05760.
3) (S)-3-Hydroxyhexadecanoyl-CoA <=> 3-Oxopalmitoyl-CoA. (S)-3-Hydroxyhexadecanoyl-CoA + NAD+ <=> 3-Oxopalmitoyl-CoA + NADH + H+ (R04737, EC 1.1.1.35). Catalysed by 3-hydroxyacyl-CoA dehydrogenase / enoyl-CoA hydratase / 3-hydroxybutyryl-CoA epimerase: B586_05760.
4) 3-Oxopalmitoyl-CoA <=> Tetradecanoyl-CoA + Acetyl-CoA. Tetradecanoyl-CoA + Acetyl-CoA <=> CoA + 3-Oxopalmitoyl-CoA (R03991, EC 2.3.1.16). Catalysed by acetyl-CoA acyltransferase: B586_04525, B586_04580, B586_14970, B586_17340.
5) Tetradecanoyl-CoA <=> trans-Tetradec-2-enoyl-CoA. Tetradecanoyl-CoA + FAD <=> trans-Tetradec-2-enoyl-CoA + FADH2 (R03990, EC 1.3.8.7, 1.3.8.8). Catalysed by acyl-CoA dehydrogenase: B586_00715, B586_01155, B586_01610, B586_01755, B586_02040, B586_06370, B586_12045, B586_16330; long-chain-acyl-CoA dehydrogenase: B586_14660.
6) trans-Tetradec-2-enoyl-CoA <=> (S)-3-Hydroxytetradecanoyl-CoA. (S)-3-Hydroxytetradecanoyl-CoA <=> trans-Tetradec-2-enoyl-CoA + H2O (R04740, EC 4.2.1.17). Catalysed by enoyl-CoA hydratase: B586_06940, B586_08640, B586_12445, B586_13230, B586_15855; 3-hydroxyacyl-CoA dehydrogenase / enoyl-CoA hydratase / 3-hydroxybutyryl-CoA epimerase: B586_05760.
7) (S)-3-Hydroxytetradecanoyl-CoA <=> 3-Oxotetradecanoyl-CoA. (S)-3-Hydroxytetradecanoyl-CoA + NAD+ <=> 3-Oxotetradecanoyl-CoA + NADH (R04739, EC 1.1.1.35). Catalysed by 3-hydroxyacyl-CoA dehydrogenase / enoyl-CoA hydratase / 3-hydroxybutyryl-CoA epimerase: B586_05760.
8) 3-Oxotetradecanoyl-CoA <=> Lauroyl-CoA + Acetyl-CoA. Lauroyl-CoA + Acetyl-CoA <=> CoA + 3-Oxotetradecanoyl-CoA (R03858, EC 2.3.1.16). Catalysed by acetyl-CoA acyltransferase: B586_04525, B586_04580, B586_14970, B586_17340.
9) Lauroyl-CoA <=> 2-trans-Dodecenoyl-CoA. Lauroyl-CoA + FAD <=> 2-trans-Dodecenoyl-CoA + FADH2 (R03857, EC 1.3.8.7, 1.3.8.8). Catalysed by acyl-CoA dehydrogenase: B586_00715, B586_01155, B586_01610, B586_01755, B586_02040, B586_06370, B586_12045, B586_16330; long-chain-acyl-CoA dehydrogenase: B586_14660.
10) 2-trans-Dodecenoyl-CoA <=> (S)-3-Hydroxydodecanoyl-CoA. (S)-3-Hydroxydodecanoyl-CoA <=> 2-trans-Dodecenoyl-CoA + H2O (R04170, EC 4.2.1.17). Catalysed by enoyl-CoA hydratase: B586_06940, B586_08640, B586_12445, B586_13230, B586_15855; 3-hydroxyacyl-CoA dehydrogenase / enoyl-CoA hydratase / 3-hydroxybutyryl-CoA epimerase: B586_05760.
11) (S)-3-Hydroxydodecanoyl-CoA <=> 3-Oxododecanoyl-CoA. (S)-3-Hydroxydodecanoyl-CoA + NAD+ <=> 3-Oxododecanoyl-CoA + NADH + H+ (R04741, EC 1.1.1.35). Catalysed by 3-hydroxyacyl-CoA dehydrogenase / enoyl-CoA hydratase / 3-hydroxybutyryl-CoA epimerase: B586_05760.
12) 3-Oxododecanoyl-CoA <=> Decanoyl-CoA + Acetyl-CoA. Decanoyl-CoA + Acetyl-CoA <=> CoA + 3-Oxododecanoyl-CoA (R04742, EC 2.3.1.16). Catalysed by acetyl-CoA acyltransferase: B586_04525, B586_04580, B586_14970, B586_17340.
13) Decanoyl-CoA <=> trans-Dec-2-enoyl-CoA. Decanoyl-CoA + FAD <=> trans-Dec-2-enoyl-CoA + FADH2 (R04754, EC 1.3.8.7, 1.3.8.8). Catalysed by acyl-CoA dehydrogenase: B586_00715, B586_01155, B586_01610, B586_01755, B586_02040, B586_06370, B586_12045, B586_16330; long-chain-acyl-CoA dehydrogenase: B586_14660.
14) trans-Dec-2-enoyl-CoA <=> (S)-Hydroxydecanoyl-CoA. (S)-Hydroxydecanoyl-CoA <=> trans-Dec-2-enoyl-CoA + H2O (R04744, EC 4.2.1.17). Catalysed by enoyl-CoA hydratase: B586_06940, B586_08640, B586_12445, B586_13230, B586_15855; 3-hydroxyacyl-CoA dehydrogenase / enoyl-CoA hydratase / 3-hydroxybutyryl-CoA epimerase: B586_05760.
15) (S)-Hydroxydecanoyl-CoA <=> 3-Oxodecanoyl-CoA. Reaction R04743. No gene is listed for this step.
16) 3-Oxodecanoyl-CoA <=> Octanoyl-CoA + Acetyl-CoA. Octanoyl-CoA + Acetyl-CoA <=> CoA + 3-Oxodecanoyl-CoA (R03778, EC 2.3.1.16). Catalysed by acetyl-CoA acyltransferase: B586_04525, B586_04580, B586_14970, B586_17340.
17) Octanoyl-CoA <=> trans-Oct-2-enoyl-CoA. Octanoyl-CoA + FAD <=> trans-Oct-2-enoyl-CoA + FADH2 (R03777, EC 1.3.8.7, 1.3.8.8). Catalysed by acyl-CoA dehydrogenase: B586_00715, B586_01155, B586_01610, B586_01755, B586_02040, B586_06370, B586_12045, B586_16330; long-chain-acyl-CoA dehydrogenase: B586_14660.
18) trans-Oct-2-enoyl-CoA <=> (S)-3-Hydroxyoctanoyl-CoA. (S)-3-Hydroxyoctanoyl-CoA <=> trans-Oct-2-enoyl-CoA + H2O (R04746, EC 4.2.1.17). Catalysed by enoyl-CoA hydratase: B586_06940, B586_08640, B586_12445, B586_13230, B586_15855; 3-hydroxyacyl-CoA dehydrogenase / enoyl-CoA hydratase / 3-hydroxybutyryl-CoA epimerase: B586_05760.
19) (S)-3-Hydroxyoctanoyl-CoA <=> 3-Oxooctanoyl-CoA. (S)-3-Hydroxyoctanoyl-CoA + NAD+ <=> 3-Oxooctanoyl-CoA + NADH + H+ (R04745, EC 1.1.1.35). Catalysed by 3-hydroxyacyl-CoA dehydrogenase / enoyl-CoA hydratase / 3-hydroxybutyryl-CoA epimerase: B586_05760.
20) 3-Oxooctanoyl-CoA <=> Hexanoyl-CoA + Acetyl-CoA. Hexanoyl-CoA + Acetyl-CoA <=> CoA + 3-Oxooctanoyl-CoA (R04747, EC 2.3.1.16). Catalysed by acetyl-CoA acyltransferase: B586_04525, B586_04580, B586_14970, B586_17340.
21) Hexanoyl-CoA <=> trans-Hex-2-enoyl-CoA. Hexanoyl-CoA + FAD <=> trans-Hex-2-enoyl-CoA + FADH2 (R04751, EC 1.3.8.7, 1.3.8.8). Catalysed by acyl-CoA dehydrogenase: B586_00715, B586_01155, B586_01610, B586_01755, B586_02040, B586_06370, B586_12045, B586_16330; long-chain-acyl-CoA dehydrogenase: B586_14660.
22) trans-Hex-2-enoyl-CoA <=> (S)-Hydroxyhexanoyl-CoA. (S)-Hydroxyhexanoyl-CoA <=> trans-Hex-2-enoyl-CoA + H2O (R04749, EC 4.2.1.17). Catalysed by enoyl-CoA hydratase: B586_06940, B586_08640, B586_12445, B586_13230, B586_15855; 3-hydroxyacyl-CoA dehydrogenase / enoyl-CoA hydratase / 3-hydroxybutyryl-CoA epimerase: B586_05760.
23) (S)-Hydroxyhexanoyl-CoA <=> 3-Oxohexanoyl-CoA. (S)-Hydroxyhexanoyl-CoA + NAD+ <=> 3-Oxohexanoyl-CoA + NADH + H+ (R04748, EC 1.1.1.35). Catalysed by 3-hydroxyacyl-CoA dehydrogenase / enoyl-CoA hydratase / 3-hydroxybutyryl-CoA epimerase: B586_05760.
24) 3-Oxohexanoyl-CoA <=> Butanoyl-CoA + Acetyl-CoA. Acetyl-CoA + Butanoyl-CoA <=> CoA + 3-Oxohexanoyl-CoA (R01177, EC 2.3.1.16, 2.3.1.9). Catalysed by acetyl-CoA C-acetyltransferase: B586_01045, B586_04525, B586_04580, B586_04680, B586_05755, B586_06055, B586_06965, B586_08245, B586_11645; acetyl-CoA acyltransferase: B586_04525, B586_04580, B586_14970, B586_17340.
25) Butanoyl-CoA <=> Crotonoyl-CoA. Butanoyl-CoA + FAD <=> FADH2 + Crotonoyl-CoA (R01175, EC 1.3.8.7). Catalysed by acyl-CoA dehydrogenase: B586_00715, B586_01155, B586_01610, B586_01755, B586_02040, B586_06370, B586_12045, B586_16330.
26) Crotonoyl-CoA <=> (S)-3-Hydroxybutanoyl-CoA. (S)-3-Hydroxybutanoyl-CoA <=> Crotonoyl-CoA + H2O (R03026, EC 4.2.1.17). Catalysed by enoyl-CoA hydratase: B586_06940, B586_08640, B586_12445, B586_13230, B586_15855; 3-hydroxyacyl-CoA dehydrogenase / enoyl-CoA hydratase / 3-hydroxybutyryl-CoA epimerase: B586_05760.
27) (S)-3-Hydroxybutanoyl-CoA <=> Acetoacetyl-CoA. (S)-3-Hydroxybutanoyl-CoA + NAD+ <=> Acetoacetyl-CoA + NADH + H+ (R01975, EC 1.1.1.35). Catalysed by 3-hydroxyacyl-CoA dehydrogenase / enoyl-CoA hydratase / 3-hydroxybutyryl-CoA epimerase: B586_05760.
28) Acetoacetyl-CoA <=> Acetyl-CoA. 2 Acetyl-CoA <=> CoA + Acetoacetyl-CoA (R00238, EC 2.3.1.16, 2.3.1.9). Catalysed by acetyl-CoA C-acetyltransferase: B586_01045, B586_04525, B586_04580, B586_04680, B586_05755, B586_06055, B586_06965, B586_08245, B586_11645; acetyl-CoA acyltransferase: B586_04525, B586_04580, B586_14970, B586_17340.

[Citrate cycle (TCA cycle, Krebs cycle) (module M00009, complete in this genome)]
1) Acetyl-CoA + Oxaloacetate <=> Citrate. Citrate + CoA <=> Acetyl-CoA + H2O + Oxaloacetate (R00351, EC 2.3.3.1). Catalysed by citrate synthase: B586_05950, B586_05960.
2) Citrate <=> Isocitrate. Citrate <=> cis-Aconitate + H2O (R01325, EC 4.2.1.3). Catalysed by aconitate hydratase: acnA (B586_13210). Then: Isocitrate <=> cis-Aconitate + H2O (R01900, EC 4.2.1.3). Catalysed by aconitate hydratase: acnA. Alternatively: Citrate <=> Isocitrate (R01324, EC 4.2.1.3). Catalysed by aconitate hydratase: acnA.
3) Isocitrate <=> 2-Oxoglutarate. Isocitrate + NADP+ <=> Oxalosuccinate + NADPH + H+ (R01899, EC 1.1.1.42). Catalysed by isocitrate dehydrogenase: B586_02045, B586_17965. Then: Oxalosuccinate <=> 2-Oxoglutarate + CO2 (R00268, EC 1.1.1.42). Catalysed by isocitrate dehydrogenase: B586_02045, B586_17965. Alternatively: Isocitrate + NADP+ <=> 2-Oxoglutarate + CO2 + NADPH + H+ (R00267, EC 1.1.1.42). Catalysed by isocitrate dehydrogenase: B586_02045, B586_17965.
4) 2-Oxoglutarate + Enzyme N6-(lipoyl)lysine => [Dihydrolipoyllysine-residue succinyltransferase] S-succinyldihydrolipoyllysine. 2-Oxoglutarate + Thiamin diphosphate <=> 3-Carboxy-1-hydroxypropyl-ThPP + CO2 (R00621, EC 1.2.4.2). Catalysed by multifunctional 2-oxoglutarate metabolism enzyme: kgd (B586_07815). Then: 3-Carboxy-1-hydroxypropyl-ThPP + Enzyme N6-(lipoyl)lysine <=> [Dihydrolipoyllysine-residue succinyltransferase] S-succinyldihydrolipoyllysine + Thiamin diphosphate (R03316, EC 1.2.4.2). Catalysed by multifunctional 2-oxoglutarate metabolism enzyme: kgd. Alternatively: 2-Oxoglutarate + Enzyme N6-(lipoyl)lysine <=> [Dihydrolipoyllysine-residue succinyltransferase] S-succinyldihydrolipoyllysine + CO2 (R01700, EC 1.2.4.2). Catalysed by multifunctional 2-oxoglutarate metabolism enzyme: kgd.
5) [Dihydrolipoyllysine-residue succinyltransferase] S-succinyldihydrolipoyllysine => Succinyl-CoA + Enzyme N6-(dihydrolipoyl)lysine. Succinyl-CoA + Enzyme N6-(dihydrolipoyl)lysine <=> CoA + [Dihydrolipoyllysine-residue succinyltransferase] S-succinyldihydrolipoyllysine (R02570, EC 2.3.1.61). Catalysed by multifunctional 2-oxoglutarate metabolism enzyme: kgd.
6) Enzyme N6-(dihydrolipoyl)lysine <=> Enzyme N6-(lipoyl)lysine. Enzyme N6-(dihydrolipoyl)lysine + NAD+ <=> Enzyme N6-(lipoyl)lysine + NADH + H+ (R07618, EC 1.8.1.4). Catalysed by dihydrolipoyl dehydrogenase: B586_19710.
Alternative to steps 4-5: 2-Oxoglutarate <=> Succinyl-CoA. 2 Reduced ferredoxin + Succinyl-CoA + CO2 + 2 H+ <=> 2 Oxidized ferredoxin + 2-Oxoglutarate + CoA (R01197, EC 1.2.7.11, 1.2.7.3). Catalysed by 2-oxoglutarate/2-oxoacid ferredoxin oxidoreductase subunit alpha: B586_08855; 2-oxoglutarate/2-oxoacid ferredoxin oxidoreductase subunit beta: B586_08860.
7) Succinyl-CoA <=> Succinate. ATP + Succinate + CoA <=> ADP + Orthophosphate + Succinyl-CoA (R00405, EC 6.2.1.5). Catalysed by succinyl-CoA synthetase alpha subunit: B586_06280; succinyl-CoA synthetase beta subunit: B586_06275.
8) Succinate <=> Fumarate. Quinone + Succinate <=> Hydroquinone + Fumarate (R02164, EC 1.3.5.1). Catalysed by succinate dehydrogenase flavoprotein subunit: sdhA (B586_01020), B586_17895; succinate dehydrogenase iron-sulfur subunit: B586_01025, B586_17900; succinate dehydrogenase cytochrome b subunit: B586_17885; succinate dehydrogenase membrane anchor subunit: B586_17890.
9) Fumarate <=> (S)-Malate. (S)-Malate <=> Fumarate + H2O (R01082, EC 4.2.1.2). Catalysed by fumarate hydratase, class II: aspA (B586_07070).
10) (S)-Malate <=> Oxaloacetate. (S)-Malate + NAD+ <=> Oxaloacetate + NADH + H+ (R00342, EC 1.1.1.37). Catalysed by malate dehydrogenase: B586_07795. Alternatively: (S)-Malate + Quinone <=> Oxaloacetate + Hydroquinone (R00361, EC 1.1.5.4). Catalysed by malate dehydrogenase (quinone): B586_15085.

[Pentose phosphate pathway (Pentose phosphate cycle) (module M00004, complete in this genome)]
1) beta-D-Glucose 6-phosphate <=> D-Glucono-1,5-lactone 6-phosphate. beta-D-Glucose 6-phosphate + NADP+ <=> D-Glucono-1,5-lactone 6-phosphate + NADPH + H+ (R02736, EC 1.1.1.363, 1.1.1.49). Catalysed by glucose-6-phosphate 1-dehydrogenase: B586_07155, B586_13335. Alternatively: beta-D-Glucose 6-phosphate + NAD+ <=> D-Glucono-1,5-lactone 6-phosphate + NADH + H+ (R10907, EC 1.1.1.363). Catalysed by glucose-6-phosphate 1-dehydrogenase: B586_07155, B586_13335.
2) D-Glucono-1,5-lactone 6-phosphate <=> 6-Phospho-D-gluconate. D-Glucono-1,5-lactone 6-phosphate + H2O <=> 6-Phospho-D-gluconate (R02035, EC 3.1.1.31). Catalysed by 6-phosphogluconolactonase: B586_13345.
3) 6-Phospho-D-gluconate <=> D-Ribulose 5-phosphate. 6-Phospho-D-gluconate + NADP+ <=> D-Ribulose 5-phosphate + CO2 + NADPH + H+ (R01528, EC 1.1.1.44). Catalysed by 6-phosphogluconate dehydrogenase: B586_07160, B586_11755. Alternatively: 6-Phospho-D-gluconate + NAD+ <=> D-Ribulose 5-phosphate + CO2 + NADH + H+ (R10221, EC 1.1.1.343). Catalysed by 6-phosphogluconate dehydrogenase: B586_07160, B586_11755.
4) D-Ribulose 5-phosphate <=> D-Xylulose 5-phosphate (R01529, EC 5.1.3.1). Catalysed by ribulose-phosphate 3-epimerase: B586_13485.
5) From the product of step 3: D-Ribulose 5-phosphate <=> D-Ribose 5-phosphate. D-Ribose 5-phosphate <=> D-Ribulose 5-phosphate (R01056, EC 5.3.1.6). Catalysed by ribose 5-phosphate isomerase B: B586_08800.
6) D-Ribose 5-phosphate + D-Xylulose 5-phosphate <=> Sedoheptulose 7-phosphate + D-Glyceraldehyde 3-phosphate. Sedoheptulose 7-phosphate + D-Glyceraldehyde 3-phosphate <=> D-Ribose 5-phosphate + D-Xylulose 5-phosphate (R01641, EC 2.2.1.1). Catalysed by transketolase: B586_13325.
7) Sedoheptulose 7-phosphate + D-Glyceraldehyde 3-phosphate <=> D-Erythrose 4-phosphate + D-Fructose 6-phosphate (R08575, EC 2.2.1.2). Catalysed by transaldolase: B586_13330.
8) D-Erythrose 4-phosphate + D-Xylulose 5-phosphate <=> D-Fructose 6-phosphate + D-Glyceraldehyde 3-phosphate. D-Fructose 6-phosphate + D-Glyceraldehyde 3-phosphate <=> D-Erythrose 4-phosphate + D-Xylulose 5-phosphate (R01067, EC 2.2.1.1). Catalysed by transketolase: B586_13325.
9) D-Fructose 6-phosphate <=> alpha-D-Glucose 6-phosphate. alpha-D-Glucose 6-phosphate <=> D-Fructose 6-phosphate (R13199, EC 5.3.1.9). Catalysed by glucose-6-phosphate isomerase: B586_06245.
10) alpha-D-Glucose 6-phosphate <=> beta-D-Glucose 6-phosphate (R02739, EC 5.3.1.9). Catalysed by glucose-6-phosphate isomerase: B586_06245.

[Valine/isoleucine biosynthesis, pyruvate => valine / 2-oxobutanoate => isoleucine (module M00019, complete in this genome)]
1) Pyruvate <=> (S)-2-Acetolactate. (S)-2-Acetolactate + CO2 <=> 2 Pyruvate (R00226, EC 2.2.1.6). Catalysed by acetolactate synthase I/II/III large subunit: B586_04745, B586_15700, B586_18540, B586_19915; acetolactate synthase I/III small subunit: B586_15695.
2) (S)-2-Acetolactate <=> 3-Hydroxy-3-methyl-2-oxobutanoic acid (R05071, EC 1.1.1.86). Catalysed by ketol-acid reductoisomerase: B586_15690.
3) 3-Hydroxy-3-methyl-2-oxobutanoic acid => (R)-2,3-Dihydroxy-3-methylbutanoate. (R)-2,3-Dihydroxy-3-methylbutanoate + NADP+ <=> 3-Hydroxy-3-methyl-2-oxobutanoic acid + NADPH + H+ (R04440, EC 1.1.1.86). Catalysed by ketol-acid reductoisomerase: B586_15690.
Alternative to steps 2-3: (S)-2-Acetolactate => (R)-2,3-Dihydroxy-3-methylbutanoate. (R)-2,3-Dihydroxy-3-methylbutanoate + NADP+ <=> (S)-2-Acetolactate + NADPH + H+ (R04439, EC 1.1.1.86). Catalysed by ketol-acid reductoisomerase: B586_15690.
4) (R)-2,3-Dihydroxy-3-methylbutanoate <=> 3-Methyl-2-oxobutanoic acid. (R)-2,3-Dihydroxy-3-methylbutanoate <=> 3-Methyl-2-oxobutanoic acid + H2O (R04441, EC 4.2.1.9). Catalysed by dihydroxy-acid dehydratase: B586_01390.
5) 3-Methyl-2-oxobutanoic acid <=> L-Valine. L-Valine + 2-Oxoglutarate <=> 3-Methyl-2-oxobutanoic acid + L-Glutamate (R01214, EC 2.6.1.42). Catalysed by branched-chain amino acid aminotransferase: B586_10120.
6) New starting compound: 2-Oxobutanoate <=> (S)-2-Aceto-2-hydroxybutanoate. Pyruvate + 2-Oxobutanoate <=> (S)-2-Aceto-2-hydroxybutanoate + CO2 (R08648, EC 2.2.1.6). Catalysed by acetolactate synthase I/II/III large subunit: B586_04745, B586_15700, B586_18540, B586_19915; acetolactate synthase I/III small subunit: B586_15695.
7) (S)-2-Aceto-2-hydroxybutanoate <=> (R)-3-Hydroxy-3-methyl-2-oxopentanoate (R05069, EC 1.1.1.86). Catalysed by ketol-acid reductoisomerase: B586_15690.
8) (R)-3-Hydroxy-3-methyl-2-oxopentanoate => (R)-2,3-Dihydroxy-3-methylpentanoate. (R)-2,3-Dihydroxy-3-methylpentanoate + NADP+ <=> (R)-3-Hydroxy-3-methyl-2-oxopentanoate + NADPH + H+ (R05068, EC 1.1.1.86). Catalysed by ketol-acid reductoisomerase: B586_15690.
9) (R)-2,3-Dihydroxy-3-methylpentanoate <=> (S)-3-Methyl-2-oxopentanoic acid. (R)-2,3-Dihydroxy-3-methylpentanoate <=> (S)-3-Methyl-2-oxopentanoic acid + H2O (R05070, EC 4.2.1.9). Catalysed by dihydroxy-acid dehydratase: B586_01390.
10) (S)-3-Methyl-2-oxopentanoic acid <=> L-Isoleucine. L-Isoleucine + 2-Oxoglutarate <=> (S)-3-Methyl-2-oxopentanoic acid + L-Glutamate (R02199, EC 2.6.1.42). Catalysed by branched-chain amino acid aminotransferase: B586_10120.

[De novo purine biosynthesis, PRPP + glutamine => IMP (module M00048, complete in this genome)]
1) 5-Phospho-alpha-D-ribose 1-diphosphate + L-Glutamine <=> 5-Phosphoribosylamine. 5-Phosphoribosylamine + Diphosphate + L-Glutamate <=> L-Glutamine + 5-Phospho-alpha-D-ribose 1-diphosphate + H2O (R01072, EC 2.4.2.14). Catalysed by amidophosphoribosyltransferase: B586_05370.
2) 5-Phosphoribosylamine <=> 5'-Phosphoribosylglycinamide. ATP + 5-Phosphoribosylamine + Glycine <=> ADP + Orthophosphate + 5'-Phosphoribosylglycinamide (R04144, EC 6.3.4.13). Catalysed by phosphoribosylamine---glycine ligase: B586_05165.
3) 5'-Phosphoribosylglycinamide <=> 5'-Phosphoribosyl-N-formylglycinamide. 10-Formyltetrahydrofolate + 5'-Phosphoribosylglycinamide <=> Tetrahydrofolate + 5'-Phosphoribosyl-N-formylglycinamide (R04325, EC 2.1.2.2). Catalysed by phosphoribosylglycinamide formyltransferase 1: B586_06300.
4) 5'-Phosphoribosyl-N-formylglycinamide <=> 2-(Formamido)-N1-(5'-phosphoribosyl)acetamidine. ATP + 5'-Phosphoribosyl-N-formylglycinamide + L-Glutamine + H2O <=> ADP + Orthophosphate + 2-(Formamido)-N1-(5'-phosphoribosyl)acetamidine + L-Glutamate (R04463, EC 6.3.5.3). Catalysed by phosphoribosylformylglycinamidine synthase subunit PurS: B586_05265; phosphoribosylformylglycinamidine synthase subunit PurQ / glutaminase: B586_05270; phosphoribosylformylglycinamidine synthase subunit PurL: B586_05345.
5) 2-(Formamido)-N1-(5'-phosphoribosyl)acetamidine <=> Aminoimidazole ribotide. ATP + 2-(Formamido)-N1-(5'-phosphoribosyl)acetamidine <=> ADP + Orthophosphate + Aminoimidazole ribotide (R04208, EC 6.3.3.1). Catalysed by phosphoribosylformylglycinamidine cyclo-ligase: B586_05375.
6) Aminoimidazole ribotide <=> 5-Carboxyamino-1-(5-phospho-D-ribosyl)imidazole. ATP + Aminoimidazole ribotide + HCO3- <=> ADP + Orthophosphate + 5-Carboxyamino-1-(5-phospho-D-ribosyl)imidazole (R07404, EC 6.3.4.18). Catalysed by 5-(carboxyamino)imidazole ribonucleotide synthase: B586_17620.
7) 5-Carboxyamino-1-(5-phospho-D-ribosyl)imidazole <=> 1-(5-Phospho-D-ribosyl)-5-amino-4-imidazolecarboxylate (R07405, EC 5.4.99.18). Catalysed by 5-(carboxyamino)imidazole ribonucleotide mutase: B586_17615.
8) 1-(5-Phospho-D-ribosyl)-5-amino-4-imidazolecarboxylate <=> 1-(5'-Phosphoribosyl)-5-amino-4-(N-succinocarboxamide)-imidazole. ATP + 1-(5-Phospho-D-ribosyl)-5-amino-4-imidazolecarboxylate + L-Aspartate <=> ADP + Orthophosphate + 1-(5'-Phosphoribosyl)-5-amino-4-(N-succinocarboxamide)-imidazole (R04591, EC 6.3.2.6). Catalysed by phosphoribosylaminoimidazole-succinocarboxamide synthase: B586_05230.
9) 1-(5'-Phosphoribosyl)-5-amino-4-(N-succinocarboxamide)-imidazole <=> 1-(5'-Phosphoribosyl)-5-amino-4-imidazolecarboxamide. 1-(5'-Phosphoribosyl)-5-amino-4-(N-succinocarboxamide)-imidazole <=> Fumarate + 1-(5'-Phosphoribosyl)-5-amino-4-imidazolecarboxamide (R04559, EC 4.3.2.2). Catalysed by adenylosuccinate lyase: B586_05215.
10) 1-(5'-Phosphoribosyl)-5-amino-4-imidazolecarboxamide <=> 1-(5'-Phosphoribosyl)-5-formamido-4-imidazolecarboxamide. 10-Formyltetrahydrofolate + 1-(5'-Phosphoribosyl)-5-amino-4-imidazolecarboxamide <=> Tetrahydrofolate + 1-(5'-Phosphoribosyl)-5-formamido-4-imidazolecarboxamide (R04560, EC 2.1.2.3). Catalysed by phosphoribosylaminoimidazolecarboxamide formyltransferase / IMP cyclohydrolase: purH (B586_06305).
11) 1-(5'-Phosphoribosyl)-5-formamido-4-imidazolecarboxamide <=> IMP. IMP + H2O <=> 1-(5'-Phosphoribosyl)-5-formamido-4-imidazolecarboxamide (R01127, EC 3.5.4.10). Catalysed by phosphoribosylaminoimidazolecarboxamide formyltransferase / IMP cyclohydrolase: purH.

[Glycolysis (Embden-Meyerhof pathway), glucose => pyruvate (module M00001, complete in this genome)]
1) alpha-D-Glucose <=> alpha-D-Glucose 6-phosphate. ATP + alpha-D-Glucose <=> ADP + alpha-D-Glucose 6-phosphate (R01786, EC 2.7.1.2). Catalysed by glucokinase: B586_18940. Alternatively: Polyphosphate + alpha-D-Glucose <=> Polyphosphate + alpha-D-Glucose 6-phosphate (R02189, EC 2.7.1.63). Catalysed by polyphosphate glucokinase: B586_14535.
2) alpha-D-Glucose 6-phosphate <=> D-Fructose 6-phosphate. Reaction R13199 (B586_06245), as in step 9 of module M00004.
3) D-Fructose 6-phosphate <=> D-Fructose 1,6-bisphosphate. ATP + D-Fructose 6-phosphate <=> ADP + D-Fructose 1,6-bisphosphate (R00756, EC 2.7.1.11). Catalysed by 6-phosphofructokinase 2: B586_16680; ATP-dependent phosphofructokinase / diphosphate-dependent phosphofructokinase: B586_15730.
4) D-Fructose 1,6-bisphosphate <=> Glycerone phosphate + D-Glyceraldehyde 3-phosphate (R01068, EC 4.1.2.13). Catalysed by fructose-bisphosphate aldolase, class II: B586_00440.
5) Glycerone phosphate <=> D-Glyceraldehyde 3-phosphate. D-Glyceraldehyde 3-phosphate <=> Glycerone phosphate (R01015, EC 5.3.1.1). Catalysed by triosephosphate isomerase (TIM): B586_13370.
6) D-Glyceraldehyde 3-phosphate <=> 3-Phospho-D-glyceroyl phosphate. D-Glyceraldehyde 3-phosphate + Orthophosphate + NAD+ <=> 3-Phospho-D-glyceroyl phosphate + NADH + H+ (R01061, EC 1.2.1.12). Catalysed by glyceraldehyde 3-phosphate dehydrogenase (phosphorylating): B586_13380.
7) 3-Phospho-D-glyceroyl phosphate <=> 3-Phospho-D-glycerate. ATP + 3-Phospho-D-glycerate <=> ADP + 3-Phospho-D-glyceroyl phosphate (R01512, EC 2.7.2.3). Catalysed by phosphoglycerate kinase: pgk (B586_13375).
8) 3-Phospho-D-glycerate <=> 2-Phospho-D-glycerate. 2-Phospho-D-glycerate <=> 3-Phospho-D-glycerate (R01518, EC 5.4.2.11). Catalysed by 2,3-bisphosphoglycerate-dependent phosphoglycerate mutase: gpmA (B586_19580).
9) 2-Phospho-D-glycerate <=> Phosphoenolpyruvate. 2-Phospho-D-glycerate <=> Phosphoenolpyruvate + H2O (R00658, EC 4.2.1.11). Catalysed by enolase 1/2/3: B586_06760.
10) Phosphoenolpyruvate <=> Pyruvate. ATP + Pyruvate <=> ADP + Phosphoenolpyruvate (R00200, EC 2.7.1.40). Catalysed by pyruvate kinase: B586_12705.

[Histidine biosynthesis, PRPP => histidine (module M00026, complete in this genome)]
1) 5-Phospho-alpha-D-ribose 1-diphosphate <=> 1-(5-Phospho-D-ribosyl)-ATP. 1-(5-Phospho-D-ribosyl)-ATP + Diphosphate <=> ATP + 5-Phospho-alpha-D-ribose 1-diphosphate (R01071, EC 2.4.2.17). Catalysed by ATP phosphoribosyltransferase: B586_10585.
2) 1-(5-Phospho-D-ribosyl)-ATP <=> Phosphoribosyl-AMP. 1-(5-Phospho-D-ribosyl)-ATP + H2O <=> Phosphoribosyl-AMP + Diphosphate (R04035, EC 3.6.1.31). Catalysed by phosphoribosyl-ATP pyrophosphohydrolase: hisE (B586_10580).
3) Phosphoribosyl-AMP <=> 5-(5-Phospho-D-ribosylaminoformimino)-1-(5-phosphoribosyl)-imidazole-4-carboxamide. Phosphoribosyl-AMP + H2O <=> 5-(5-Phospho-D-ribosylaminoformimino)-1-(5-phosphoribosyl)-imidazole-4-carboxamide (R04037, EC 3.5.4.19). Catalysed by phosphoribosyl-AMP cyclohydrolase: B586_12760.
4) 5-(5-Phospho-D-ribosylaminoformimino)-1-(5-phosphoribosyl)-imidazole-4-carboxamide <=> N-(5'-Phospho-D-1'-ribulosylformimino)-5-amino-1-(5''-phospho-D-ribosyl)-4-imidazolecarboxamide (R04640, EC 5.3.1.16). Catalysed by phosphoribosyl isomerase A: B586_12775.
5) N-(5'-Phospho-D-1'-ribulosylformimino)-5-amino-1-(5''-phospho-D-ribosyl)-4-imidazolecarboxamide <=> D-erythro-1-(Imidazol-4-yl)glycerol 3-phosphate. N-(5'-Phospho-D-1'-ribulosylformimino)-5-amino-1-(5''-phospho-D-ribosyl)-4-imidazolecarboxamide + L-Glutamine <=> D-erythro-1-(Imidazol-4-yl)glycerol 3-phosphate + 1-(5'-Phosphoribosyl)-5-amino-4-imidazolecarboxamide + L-Glutamate (R04558, EC 4.3.2.10). Catalysed by imidazole glycerol-phosphate synthase subunit HisF: B586_12765; imidazole glycerol-phosphate synthase subunit HisH: B586_12780.
6) D-erythro-1-(Imidazol-4-yl)glycerol 3-phosphate <=> 3-(Imidazol-4-yl)-2-oxopropyl phosphate. D-erythro-1-(Imidazol-4-yl)glycerol 3-phosphate <=> 3-(Imidazol-4-yl)-2-oxopropyl phosphate + H2O (R03457, EC 4.2.1.19). Catalysed by imidazoleglycerol-phosphate dehydratase: B586_12785.
7) 3-(Imidazol-4-yl)-2-oxopropyl phosphate <=> L-Histidinol phosphate. L-Histidinol phosphate + 2-Oxoglutarate <=> 3-(Imidazol-4-yl)-2-oxopropyl phosphate + L-Glutamate (R03243, EC 2.6.1.9). Catalysed by histidinol-phosphate aminotransferase: B586_03185, B586_09985, B586_12790, B586_15285, B586_18525.
8) L-Histidinol phosphate <=> L-Histidinol. L-Histidinol phosphate + H2O <=> L-Histidinol + Orthophosphate (R03013, EC 3.1.3.15). Catalysed by histidinol-phosphatase: B586_16310.
9) L-Histidinol <=> L-Histidinal. L-Histidinol + NAD+ <=> L-Histidinal + NADH + H+ (R03012, EC 1.1.1.23). Catalysed by histidinol dehydrogenase: B586_12795.
10) L-Histidinal <=> L-Histidine. L-Histidinal + H2O + NAD+ <=> L-Histidine + NADH + H+ (R01163, EC 1.1.1.23). Catalysed by histidinol dehydrogenase: B586_12795.

[Lysine biosynthesis, succinyl-DAP pathway, aspartate => lysine (module M00016, complete in this genome)]
1) L-Aspartate <=> 4-Phospho-L-aspartate. ATP + L-Aspartate <=> ADP + 4-Phospho-L-aspartate (R00480, EC 2.7.2.4). Catalysed by aspartate kinase: B586_03705.
2) 4-Phospho-L-aspartate <=> L-Aspartate 4-semialdehyde. L-Aspartate 4-semialdehyde + Orthophosphate + NADP+ <=> 4-Phospho-L-aspartate + NADPH + H+ (R02291, EC 1.2.1.11). Catalysed by aspartate-semialdehyde dehydrogenase: B586_03710.
3) L-Aspartate 4-semialdehyde <=> (2S,4S)-4-Hydroxy-2,3,4,5-tetrahydrodipicolinate. L-Aspartate 4-semialdehyde + Pyruvate <=> (2S,4S)-4-Hydroxy-2,3,4,5-tetrahydrodipicolinate + H2O (R10147, EC 4.3.3.7). Catalysed by 4-hydroxy-tetrahydrodipicolinate synthase: B586_14795.
4) (2S,4S)-4-Hydroxy-2,3,4,5-tetrahydrodipicolinate <=> 2,3,4,5-Tetrahydrodipicolinate. 2,3,4,5-Tetrahydrodipicolinate + NAD+ + H2O <=> (2S,4S)-4-Hydroxy-2,3,4,5-tetrahydrodipicolinate + NADH + H+ (R04198, EC 1.17.1.8). Catalysed by 4-hydroxy-tetrahydrodipicolinate reductase: B586_14900. Alternatively: 2,3,4,5-Tetrahydrodipicolinate + NADP+ + H2O <=> (2S,4S)-4-Hydroxy-2,3,4,5-tetrahydrodipicolinate + NADPH + H+ (R04199, EC 1.17.1.8). Catalysed by 4-hydroxy-tetrahydrodipicolinate reductase: B586_14900.
5) 2,3,4,5-Tetrahydrodipicolinate <=> N-Succinyl-2-L-amino-6-oxoheptanedioate. Succinyl-CoA + 2,3,4,5-Tetrahydrodipicolinate + H2O <=> CoA + N-Succinyl-2-L-amino-6-oxoheptanedioate (R04365, EC 2.3.1.117). Catalysed by 2,3,4,5-tetrahydropyridine-2,6-dicarboxylate N-succinyltransferase: B586_07630.
6) N-Succinyl-2-L-amino-6-oxoheptanedioate <=> N-Succinyl-LL-2,6-diaminoheptanedioate. N-Succinyl-LL-2,6-diaminoheptanedioate + 2-Oxoglutarate <=> N-Succinyl-2-L-amino-6-oxoheptanedioate + L-Glutamate (R04475, EC 2.6.1.17). Catalysed by acetylornithine/N-succinyldiaminopimelate aminotransferase: B586_12495; N-succinyldiaminopimelate aminotransferase: B586_05750.
7) N-Succinyl-LL-2,6-diaminoheptanedioate <=> LL-2,6-Diaminoheptanedioate. N-Succinyl-LL-2,6-diaminoheptanedioate + H2O <=> Succinate + LL-2,6-Diaminoheptanedioate (R02734, EC 3.5.1.18). Catalysed by succinyl-diaminopimelate desuccinylase: B586_07635.
8) LL-2,6-Diaminoheptanedioate <=> meso-2,6-Diaminoheptanedioate (R02735, EC 5.1.1.7). Catalysed by diaminopimelate epimerase: B586_14670.
9) meso-2,6-Diaminoheptanedioate <=> L-Lysine. meso-2,6-Diaminoheptanedioate <=> L-Lysine + CO2 (R00451, EC 4.1.1.20). Catalysed by diaminopimelate decarboxylase: B586_06740, B586_08085, B586_14810.

[Methionine biosynthesis, aspartate => homoserine => methionine (module M00017, complete in this genome)]
1) L-Aspartate <=> 4-Phospho-L-aspartate. Reaction R00480 (B586_03705), as in step 1 of module M00016.
2) 4-Phospho-L-aspartate <=> L-Aspartate 4-semialdehyde. Reaction R02291 (B586_03710), as in step 2 of module M00016.
3) L-Aspartate 4-semialdehyde <=> L-Homoserine. L-Homoserine + NAD+ <=> L-Aspartate 4-semialdehyde + NADH + H+ (R01773, EC 1.1.1.3). Catalysed by homoserine dehydrogenase: B586_08090. Alternatively: L-Homoserine + NADP+ <=> L-Aspartate 4-semialdehyde + NADPH + H+ (R01775, EC 1.1.1.3). Catalysed by homoserine dehydrogenase: B586_08090.
